# Taurine and hypotaurine metabolism - Methylorubrum extorquens CM4
KEGG pathway mch00430
Organism: Methylorubrum extorquens CM4 (Prokaryotes > Bacteria > Alphaproteobacteria > Methylorubrum)
Projected from a reference pathway through KEGG orthologs, so not all of it need apply to this organism.
Class: Metabolism > Metabolism of other amino acids

Phosphate acetyltransferase-acetate kinase pathway, acetyl-CoA => acetate (module M00579, complete in this genome)
Step 1: Acetyl-CoA <=> Acetyl phosphate. Acetyl-CoA + Orthophosphate <=> CoA + Acetyl phosphate (R00230, EC 2.3.1.8). Catalysed by phosphate acetyltransferase: Mchl_1294.
Step 2: Acetyl phosphate <=> Acetate. ATP + Acetate <=> ADP + Acetyl phosphate (R00315, EC 2.7.2.1). Catalysed by acetate kinase: Mchl_1295, Mchl_4216, Mchl_0498.

Further reactions
Sulfoacetaldehyde => Acetyl phosphate + Sulfite. Sulfoacetaldehyde + Orthophosphate <=> Acetyl phosphate + Sulfite (R05651, EC 2.3.3.15). Catalysed by sulfoacetaldehyde acetyltransferase: Mchl_4214.
Sulfoacetyl-CoA => Sulfoacetaldehyde. Sulfoacetaldehyde + CoA + NADP+ <=> Sulfoacetyl-CoA + NADPH + H+ (R09557, EC 1.2.1.81). Catalysed by sulfoacetaldehyde dehydrogenase: Mchl_4208.
Taurine => 5-L-Glutamyl-taurine. (5-L-Glutamyl)-peptide + Taurine <=> Peptide + 5-L-Glutamyl-taurine (R01687, EC 2.3.2.2). Catalysed by gamma-glutamyltranspeptidase / glutathione hydrolase: Mchl_2090.

Modules complete in this genome
Phosphate acetyltransferase-acetate kinase pathway, acetyl-CoA => acetate (M00579)
